EMBL GEMs Moraxella catarrhalis BBH18: Exchange and demand reactions
Organism: Moraxella catarrhalis BBH18
114 reactions.

Boundary reactions, extracellular space, both ways: H2O; H+; Bicarbonate; 2-Phosphoglycolate; L-Leucine; L-Alanine; Chloride; 5-Methylthio-D-ribose; Acetaldehyde; Acetate; Choline; Phosphate; Adenosine; Ammonium; Adenine; 2-Oxoglutarate; L-Malate; L-Asparagine; L-Cysteine; D-Alanine; L-Glutamine; L-Serine; L-Threonine; Cys-Gly; Fe3+; L-Lysine; Potassium; L-Proline; Methanol; Butyrate (n-C4:0); Benzoate; Calcium; Citrate; L-Citrulline; Magnesium; Mn2+; Co2+; Zinc; Succinate; Formate; Cold adapted KDO(2)-lipid (A); CO2; Cu2+; O2; L-Glutamate; Diacetyl; Decanoate (n-C10:0); D-Lactate; Dimethyl sulfide; Dimethyl sulfoxide; Ethanol; H2; Fe2+; Enterochelin; Fe-enterobactin; Ferrioxamine-B-fe; Ferrioxamine-B; Fumarate; D-Glucose 1-phosphate; Sn-Glycero-3-phosphoethanolamine; D-Glucose 6-phosphate; Reduced glutathione; D-Glucuronate; D-Glyceraldehyde; Glycine betaine; Glycolate; Glycerol; Guanine; Hydrogen sulfide; Protoheme; 4-Hydroxyphenylacetate; Hypoxanthine; Indole 3 acetaldehyde; L-Isoleucine; Myo-Inositol; KDO(2)-lipid IV(A); L-alanine-L-glutamate; KDO(2)-lipid (A); L-Lactate; D-Mannose 6-phosphate; L-Methionine; Molybdate; Methanesulfonate; Nitrous oxide; NMN; Nitrite; Nitrate; Nitric oxide; Undecaprenyl diphosphate galactose-rhamnose-mannose-abequose-acetyl; Octanoate (n-C8:0); Propionate (n-C3:0); Phosphonate; L-Prolinylglycine; Putrescine; Pyruvate; Sulfate; L-Valine; Spermidine; Urea; Salmochelin-S2-Fe-III; Salmochelin-SX; Sulfite; Sulfur; Thymine; Toluene; Thiosulfate; Uracil.

Boundary reactions, cytosol, leaves the system: 2-Octaprenyl-6-hydroxyphenol; P-Cresol; 4-Hydroxy-benzyl alcohol; 5'-deoxyribose; Bis-molybdopterin guanine dinucleotide; Lipoate (protein bound); Siroheme.